Valine, leucine, and isoleucine metabolism in an organism or community that the file does not name
Subsystem of NL_bin_26_pep (JianfengLiu1/Biohydrogen_GEMs_iMeta), a genome-scale metabolic model of an organism or community that the file does not name. It holds 15 reactions and 4 genes.
The model file names no subsystems; reactions are grouped by the subsystem or pathway that their identifiers have in BiGG, VMH, KEGG or MetaCyc, so a group may be only a fragment of its pathway.

1. Acyl CoA dehydrogenase  isobutyryl CoA (ACOADH2), EC 1.3.99.2
   2 Isobutyryl-CoA + O2 -> 2 2-Methylprop-2-enoyl-CoA + 2 H2O  (cytosol)
   Genes: NL_bin_26_GM000669
   MetaNetX MNXR95362

2. Isoleucine transaminase (ILETA), EC 2.6.1.42
   2-Oxoglutarate + L-Isoleucine <-> (S)-3-Methyl-2-oxopentanoate + L-Glutamate  (cytosol)
   Genes: NL_bin_26_GM001198
   Rhea 24801, 24802; KEGG R02199; MetaNetX MNXR96228

3. Leucine transaminase (LEUTA), EC 2.6.1.42, 2.6.1.6, 2.6.1.67
   2-Oxoglutarate + L-Leucine <-> 4-Methyl-2-oxopentanoate + L-Glutamate  (cytosol)
   Genes: NL_bin_26_GM001198
   Rhea 18321, 18322; KEGG R01090; MetaNetX MNXR96229

4. Valine transaminase (VALTA), EC 2.6.1.42, 2.6.1.6
   2-Oxoglutarate + L-Valine <-> 3-Methyl-2-oxobutanoate + L-Glutamate  (cytosol)
   Genes: NL_bin_26_GM001198
   Rhea 24813, 24814; KEGG R01214; MetaNetX MNXR96230

5. 2-isopropylmalate synthase (IPPS), EC 2.3.3.13
   3-Methyl-2-oxobutanoate + Acetyl-CoA + H2O -> 3-Carboxy-3-hydroxy-4-methylpentanoate + CoA + H+  (cytosol)
   Rhea http://identifiers.org/rhea/21524,http://identifiers.org/rhea/21525,http://identifiers.org/rhea/21526,http://identifiers.org/rhea/21527

6. MB2CFO
   FAD + 2-methylbutanoyl-CoA -> Trans-2-Methylbut-2-enoyl-CoA + FADH2 + 4 H+  (cytosol)
   Genes: NL_bin_26_GM001694

7. L-threonine deaminase (THRD_L), EC 4.3.1.19
   L-Threonine -> 2-Oxobutanoate + Ammonium  (cytosol)
   Genes: NL_bin_26_GM001226
   Rhea 22108, 22109; KEGG R00996; MetaNetX MNXR104714

8. 2-aceto-2-hydroxybutanoate synthase (ACHBS), EC 2.2.1.6
   2-Oxobutanoate + H+ + Pyruvate -> (S)-2-Aceto-2-hydroxybutanoate + CO2  (cytosol)
   Rhea http://identifiers.org/rhea/27654,http://identifiers.org/rhea/27655,http://identifiers.org/rhea/27656,http://identifiers.org/rhea/27657

9. Ketol-acid reductoisomerase (2-Acetolactate) (KARA2), EC 1.1.1.86
   (S)-2-Aceto-2-hydroxybutanoate + H+ + NADPH <-> (R)-2,3-Dihydroxy-3-methylpentanoate + NADP+  (cytosol)
   Rhea http://identifiers.org/rhea/13493,http://identifiers.org/rhea/13494,http://identifiers.org/rhea/13495,http://identifiers.org/rhea/13496

10. Dihydroxy-acid dehydratase (2,3-dihydroxy-3-methylpentanoate) (DHAD2), EC 4.2.1.9
   (R)-2,3-Dihydroxy-3-methylpentanoate -> (S)-3-Methyl-2-oxopentanoate + H2O  (cytosol)
   Rhea http://identifiers.org/rhea/27694,http://identifiers.org/rhea/27695,http://identifiers.org/rhea/27696,http://identifiers.org/rhea/27697

11. Acetolactate synthase (ACLS), EC 2.2.1.6
   H+ + 2 Pyruvate -> (S)-2-Acetolactate + CO2  (cytosol)
   Rhea http://identifiers.org/rhea/25249,http://identifiers.org/rhea/25250,http://identifiers.org/rhea/25251,http://identifiers.org/rhea/25252

12. Ketol-acid reductoisomerase (2,3-dihydroxy-3-methylbutanoate) (KARA1), EC 1.1.1.383, 1.1.1.86
   (R)-2,3-Dihydroxy-3-methylbutanoate + NADP+ <-> (S)-2-Acetolactate + H+ + NADPH  (cytosol)
   Rhea http://identifiers.org/rhea/22068,http://identifiers.org/rhea/22069,http://identifiers.org/rhea/22070,http://identifiers.org/rhea/22071

13. Dihydroxy-acid dehydratase (2,3-dihydroxy-3-methylbutanoate) (DHAD1), EC 4.2.1.9
   (R)-2,3-Dihydroxy-3-methylbutanoate -> 3-Methyl-2-oxobutanoate + H2O  (cytosol)
   Rhea http://identifiers.org/rhea/24809,http://identifiers.org/rhea/24810,http://identifiers.org/rhea/24811,http://identifiers.org/rhea/24812

14. 3-isopropylmalate dehydrogenase (IPMD), EC 1.1.1.85
   3-Carboxy-2-hydroxy-4-methylpentanoate + NAD+ -> 3-Carboxy-4-methyl-2-oxopentanoate + H+ + NADH  (cytosol)
   Rhea http://identifiers.org/rhea/10892,http://identifiers.org/rhea/10893,http://identifiers.org/rhea/10894,http://identifiers.org/rhea/10895

15. 2-Oxo-4-methyl-3-carboxypentanoate decarboxylation (OMCDC), EC 1.1.1.85
   3-Carboxy-4-methyl-2-oxopentanoate + H+ -> 4-Methyl-2-oxopentanoate + CO2  (cytosol)
   Rhea http://identifiers.org/rhea/25078,http://identifiers.org/rhea/25079,http://identifiers.org/rhea/25080,http://identifiers.org/rhea/25081